test (arendma/Crekapp): Starch metabolism (part 2 of 2)
Organism: an organism or community that the file does not name
112 reactions and 29 genes.

48. degradation of starch300 by phosphorylase, amylase, dextrinase, maltase (chloroplast), 1:3 glc-B:g1p (light-dep rxn) (No6)
   0.0012376 prot_A0A2K3D8D2 [cytosol] + 0.0012376 prot_A0A2K3DYJ9 [cytosol] + 0.0012376 prot_A8IMV2 [cytosol] + 0.0012376 prot_A8IYK1 [cytosol] + 0.0012376 prot_A0A2K3DGK5 [cytosol] + pmet_STARCH300DEGRB [chloroplast] → 225 D-Glucose 1-phosphate [chloroplast] + 75 beta-D-glucose [chloroplast]
   Genes: A0A2K3DYJ9 and A8IYK1 and A0A2K3D8D2 and A0A2K3DGK5 and A8IMV2

49. degradation of starch300 by phosphorylase, amylase, dextrinase, maltase (chloroplast), 1:3 glc-B:g1p (light-dep rxn) (No7)
   0.0012376 prot_A0A2K3DYJ9 [cytosol] + 0.0012376 prot_A8IMV2 [cytosol] + 0.0012376 prot_Q2VA40 [cytosol] + 0.0012376 prot_A0A2K3DZS6 [cytosol] + 0.0012376 prot_A0A2K3DGK5 [cytosol] + pmet_STARCH300DEGRB [chloroplast] → 225 D-Glucose 1-phosphate [chloroplast] + 75 beta-D-glucose [chloroplast]
   Genes: A0A2K3DYJ9 and Q2VA40 and A0A2K3DZS6 and A0A2K3DGK5 and A8IMV2

50. degradation of starch300 by phosphorylase, amylase, dextrinase, maltase (chloroplast), 1:3 glc-B:g1p (light-dep rxn) (No8)
   0.0012376 prot_A0A2K3DYJ9 [cytosol] + 0.0012376 prot_A8IMV2 [cytosol] + 0.0012376 prot_A8IYK1 [cytosol] + 0.0012376 prot_A0A2K3DZS6 [cytosol] + 0.0012376 prot_A0A2K3DGK5 [cytosol] + pmet_STARCH300DEGRB [chloroplast] → 225 D-Glucose 1-phosphate [chloroplast] + 75 beta-D-glucose [chloroplast]
   Genes: A0A2K3DYJ9 and A8IYK1 and A0A2K3DZS6 and A0A2K3DGK5 and A8IMV2

51. degradation of starch300 by phosphorylase, amylase, dextrinase, maltase (chloroplast), 1:3 glc-B:g1p (light-dep rxn) (No9)
   0.0012376 prot_A0A2K3D8D2 [cytosol] + 0.0012376 prot_A0A2K3DYJ9 [cytosol] + 0.0012376 prot_A8IMV2 [cytosol] + 0.0012376 prot_Q2VA40 [cytosol] + 0.0012376 prot_A0A2K3DIB0 [cytosol] + pmet_STARCH300DEGRB [chloroplast] → 225 D-Glucose 1-phosphate [chloroplast] + 75 beta-D-glucose [chloroplast]
   Genes: A0A2K3DYJ9 and Q2VA40 and A0A2K3D8D2 and A0A2K3DIB0 and A8IMV2

52. degradation of starch300 by phosphorylase, amylase, dextrinase, maltase (chloroplast), 1:3 glc-B:g1p (light-dep rxn) (No10)
   0.0012376 prot_A0A2K3D8D2 [cytosol] + 0.0012376 prot_A0A2K3DYJ9 [cytosol] + 0.0012376 prot_A8IMV2 [cytosol] + 0.0012376 prot_A8IYK1 [cytosol] + 0.0012376 prot_A0A2K3DIB0 [cytosol] + pmet_STARCH300DEGRB [chloroplast] → 225 D-Glucose 1-phosphate [chloroplast] + 75 beta-D-glucose [chloroplast]
   Genes: A0A2K3DYJ9 and A8IYK1 and A0A2K3D8D2 and A0A2K3DIB0 and A8IMV2

53. degradation of starch300 by phosphorylase, amylase, dextrinase, maltase (chloroplast), 1:3 glc-B:g1p (light-dep rxn) (No11)
   0.0012376 prot_A0A2K3DYJ9 [cytosol] + 0.0012376 prot_A8IMV2 [cytosol] + 0.0012376 prot_Q2VA40 [cytosol] + 0.0012376 prot_A0A2K3DZS6 [cytosol] + 0.0012376 prot_A0A2K3DIB0 [cytosol] + pmet_STARCH300DEGRB [chloroplast] → 225 D-Glucose 1-phosphate [chloroplast] + 75 beta-D-glucose [chloroplast]
   Genes: A0A2K3DYJ9 and Q2VA40 and A0A2K3DZS6 and A0A2K3DIB0 and A8IMV2

54. degradation of starch300 by phosphorylase, amylase, dextrinase, maltase (chloroplast), 1:3 glc-B:g1p (light-dep rxn) (No12)
   0.0012376 prot_A0A2K3DYJ9 [cytosol] + 0.0012376 prot_A8IMV2 [cytosol] + 0.0012376 prot_A8IYK1 [cytosol] + 0.0012376 prot_A0A2K3DZS6 [cytosol] + 0.0012376 prot_A0A2K3DIB0 [cytosol] + pmet_STARCH300DEGRB [chloroplast] → 225 D-Glucose 1-phosphate [chloroplast] + 75 beta-D-glucose [chloroplast]
   Genes: A0A2K3DYJ9 and A8IYK1 and A0A2K3DZS6 and A0A2K3DIB0 and A8IMV2

55. degradation of starch300 by phosphorylase, amylase, dextrinase, maltase (chloroplast), 1:3 glc-B:g1p (light-dep rxn) (No13)
   0.0012376 prot_A0A2K3D8D2 [cytosol] + 0.0012376 prot_A0A2K3DID5 [cytosol] + 0.0012376 prot_A0A2K3DYJ9 [cytosol] + 0.0012376 prot_Q2VA40 [cytosol] + 0.0012376 prot_A0A2K3DNA4 [cytosol] + pmet_STARCH300DEGRB [chloroplast] → 225 D-Glucose 1-phosphate [chloroplast] + 75 beta-D-glucose [chloroplast]
   Genes: A0A2K3DYJ9 and Q2VA40 and A0A2K3D8D2 and A0A2K3DID5 and A0A2K3DNA4

56. degradation of starch300 by phosphorylase, amylase, dextrinase, maltase (chloroplast), 1:3 glc-B:g1p (light-dep rxn) (No14)
   0.0012376 prot_A0A2K3D8D2 [cytosol] + 0.0012376 prot_A0A2K3DID5 [cytosol] + 0.0012376 prot_A0A2K3DYJ9 [cytosol] + 0.0012376 prot_A8IYK1 [cytosol] + 0.0012376 prot_A0A2K3DNA4 [cytosol] + pmet_STARCH300DEGRB [chloroplast] → 225 D-Glucose 1-phosphate [chloroplast] + 75 beta-D-glucose [chloroplast]
   Genes: A0A2K3DYJ9 and A8IYK1 and A0A2K3D8D2 and A0A2K3DID5 and A0A2K3DNA4

57. degradation of starch300 by phosphorylase, amylase, dextrinase, maltase (chloroplast), 1:3 glc-B:g1p (light-dep rxn) (No15)
   0.0012376 prot_A0A2K3DID5 [cytosol] + 0.0012376 prot_A0A2K3DYJ9 [cytosol] + 0.0012376 prot_Q2VA40 [cytosol] + 0.0012376 prot_A0A2K3DZS6 [cytosol] + 0.0012376 prot_A0A2K3DNA4 [cytosol] + pmet_STARCH300DEGRB [chloroplast] → 225 D-Glucose 1-phosphate [chloroplast] + 75 beta-D-glucose [chloroplast]
   Genes: A0A2K3DYJ9 and Q2VA40 and A0A2K3DZS6 and A0A2K3DID5 and A0A2K3DNA4

58. degradation of starch300 by phosphorylase, amylase, dextrinase, maltase (chloroplast), 1:3 glc-B:g1p (light-dep rxn) (No16)
   0.0012376 prot_A0A2K3DID5 [cytosol] + 0.0012376 prot_A0A2K3DYJ9 [cytosol] + 0.0012376 prot_A8IYK1 [cytosol] + 0.0012376 prot_A0A2K3DZS6 [cytosol] + 0.0012376 prot_A0A2K3DNA4 [cytosol] + pmet_STARCH300DEGRB [chloroplast] → 225 D-Glucose 1-phosphate [chloroplast] + 75 beta-D-glucose [chloroplast]
   Genes: A0A2K3DYJ9 and A8IYK1 and A0A2K3DZS6 and A0A2K3DID5 and A0A2K3DNA4

59. degradation of starch300 by phosphorylase, amylase, dextrinase, maltase (chloroplast), 1:3 glc-B:g1p (light-dep rxn) (No17)
   0.0012376 prot_A0A2K3D8D2 [cytosol] + 0.0012376 prot_A0A2K3DYJ9 [cytosol] + 0.0012376 prot_Q2VA40 [cytosol] + 0.0012376 prot_A0A2K3DGK5 [cytosol] + 0.0012376 prot_A0A2K3DNA4 [cytosol] + pmet_STARCH300DEGRB [chloroplast] → 225 D-Glucose 1-phosphate [chloroplast] + 75 beta-D-glucose [chloroplast]
   Genes: A0A2K3DYJ9 and Q2VA40 and A0A2K3D8D2 and A0A2K3DGK5 and A0A2K3DNA4

60. degradation of starch300 by phosphorylase, amylase, dextrinase, maltase (chloroplast), 1:3 glc-B:g1p (light-dep rxn) (No18)
   0.0012376 prot_A0A2K3D8D2 [cytosol] + 0.0012376 prot_A0A2K3DYJ9 [cytosol] + 0.0012376 prot_A8IYK1 [cytosol] + 0.0012376 prot_A0A2K3DGK5 [cytosol] + 0.0012376 prot_A0A2K3DNA4 [cytosol] + pmet_STARCH300DEGRB [chloroplast] → 225 D-Glucose 1-phosphate [chloroplast] + 75 beta-D-glucose [chloroplast]
   Genes: A0A2K3DYJ9 and A8IYK1 and A0A2K3D8D2 and A0A2K3DGK5 and A0A2K3DNA4

61. degradation of starch300 by phosphorylase, amylase, dextrinase, maltase (chloroplast), 1:3 glc-B:g1p (light-dep rxn) (No19)
   0.0012376 prot_A0A2K3DYJ9 [cytosol] + 0.0012376 prot_Q2VA40 [cytosol] + 0.0012376 prot_A0A2K3DZS6 [cytosol] + 0.0012376 prot_A0A2K3DGK5 [cytosol] + 0.0012376 prot_A0A2K3DNA4 [cytosol] + pmet_STARCH300DEGRB [chloroplast] → 225 D-Glucose 1-phosphate [chloroplast] + 75 beta-D-glucose [chloroplast]
   Genes: A0A2K3DYJ9 and Q2VA40 and A0A2K3DZS6 and A0A2K3DGK5 and A0A2K3DNA4

62. degradation of starch300 by phosphorylase, amylase, dextrinase, maltase (chloroplast), 1:3 glc-B:g1p (light-dep rxn) (No20)
   0.0012376 prot_A0A2K3DYJ9 [cytosol] + 0.0012376 prot_A8IYK1 [cytosol] + 0.0012376 prot_A0A2K3DZS6 [cytosol] + 0.0012376 prot_A0A2K3DGK5 [cytosol] + 0.0012376 prot_A0A2K3DNA4 [cytosol] + pmet_STARCH300DEGRB [chloroplast] → 225 D-Glucose 1-phosphate [chloroplast] + 75 beta-D-glucose [chloroplast]
   Genes: A0A2K3DYJ9 and A8IYK1 and A0A2K3DZS6 and A0A2K3DGK5 and A0A2K3DNA4

63. degradation of starch300 by phosphorylase, amylase, dextrinase, maltase (chloroplast), 1:3 glc-B:g1p (light-dep rxn) (No21)
   0.0012376 prot_A0A2K3D8D2 [cytosol] + 0.0012376 prot_A0A2K3DYJ9 [cytosol] + 0.0012376 prot_Q2VA40 [cytosol] + 0.0012376 prot_A0A2K3DIB0 [cytosol] + 0.0012376 prot_A0A2K3DNA4 [cytosol] + pmet_STARCH300DEGRB [chloroplast] → 225 D-Glucose 1-phosphate [chloroplast] + 75 beta-D-glucose [chloroplast]
   Genes: A0A2K3DYJ9 and Q2VA40 and A0A2K3D8D2 and A0A2K3DIB0 and A0A2K3DNA4

64. degradation of starch300 by phosphorylase, amylase, dextrinase, maltase (chloroplast), 1:3 glc-B:g1p (light-dep rxn) (No22)
   0.0012376 prot_A0A2K3D8D2 [cytosol] + 0.0012376 prot_A0A2K3DYJ9 [cytosol] + 0.0012376 prot_A8IYK1 [cytosol] + 0.0012376 prot_A0A2K3DIB0 [cytosol] + 0.0012376 prot_A0A2K3DNA4 [cytosol] + pmet_STARCH300DEGRB [chloroplast] → 225 D-Glucose 1-phosphate [chloroplast] + 75 beta-D-glucose [chloroplast]
   Genes: A0A2K3DYJ9 and A8IYK1 and A0A2K3D8D2 and A0A2K3DIB0 and A0A2K3DNA4

65. degradation of starch300 by phosphorylase, amylase, dextrinase, maltase (chloroplast), 1:3 glc-B:g1p (light-dep rxn) (No23)
   0.0012376 prot_A0A2K3DYJ9 [cytosol] + 0.0012376 prot_Q2VA40 [cytosol] + 0.0012376 prot_A0A2K3DZS6 [cytosol] + 0.0012376 prot_A0A2K3DIB0 [cytosol] + 0.0012376 prot_A0A2K3DNA4 [cytosol] + pmet_STARCH300DEGRB [chloroplast] → 225 D-Glucose 1-phosphate [chloroplast] + 75 beta-D-glucose [chloroplast]
   Genes: A0A2K3DYJ9 and Q2VA40 and A0A2K3DZS6 and A0A2K3DIB0 and A0A2K3DNA4

66. degradation of starch300 by phosphorylase, amylase, dextrinase, maltase (chloroplast), 1:3 glc-B:g1p (light-dep rxn) (No24)
   0.0012376 prot_A0A2K3DYJ9 [cytosol] + 0.0012376 prot_A8IYK1 [cytosol] + 0.0012376 prot_A0A2K3DZS6 [cytosol] + 0.0012376 prot_A0A2K3DIB0 [cytosol] + 0.0012376 prot_A0A2K3DNA4 [cytosol] + pmet_STARCH300DEGRB [chloroplast] → 225 D-Glucose 1-phosphate [chloroplast] + 75 beta-D-glucose [chloroplast]
   Genes: A0A2K3DYJ9 and A8IYK1 and A0A2K3DZS6 and A0A2K3DIB0 and A0A2K3DNA4

67. degradation of starch300 by phosphorylase, amylase, dextrinase, maltase (chloroplast), 1:3 glc-B:g1p (light-dep rxn) (No25)
   0.0012376 prot_A0A2K3D8D2 [cytosol] + 0.0012376 prot_A0A2K3DID5 [cytosol] + 0.0012376 prot_A0A2K3DYJ9 [cytosol] + 0.0012376 prot_Q2VA40 [cytosol] + 0.0012376 prot_A0A2K3E7L7 [cytosol] + pmet_STARCH300DEGRB [chloroplast] → 225 D-Glucose 1-phosphate [chloroplast] + 75 beta-D-glucose [chloroplast]
   Genes: A0A2K3DYJ9 and Q2VA40 and A0A2K3D8D2 and A0A2K3DID5 and A0A2K3E7L7

68. degradation of starch300 by phosphorylase, amylase, dextrinase, maltase (chloroplast), 1:3 glc-B:g1p (light-dep rxn) (No26)
   0.0012376 prot_A0A2K3D8D2 [cytosol] + 0.0012376 prot_A0A2K3DID5 [cytosol] + 0.0012376 prot_A0A2K3DYJ9 [cytosol] + 0.0012376 prot_A8IYK1 [cytosol] + 0.0012376 prot_A0A2K3E7L7 [cytosol] + pmet_STARCH300DEGRB [chloroplast] → 225 D-Glucose 1-phosphate [chloroplast] + 75 beta-D-glucose [chloroplast]
   Genes: A0A2K3DYJ9 and A8IYK1 and A0A2K3D8D2 and A0A2K3DID5 and A0A2K3E7L7

69. degradation of starch300 by phosphorylase, amylase, dextrinase, maltase (chloroplast), 1:3 glc-B:g1p (light-dep rxn) (No27)
   0.0012376 prot_A0A2K3DID5 [cytosol] + 0.0012376 prot_A0A2K3DYJ9 [cytosol] + 0.0012376 prot_Q2VA40 [cytosol] + 0.0012376 prot_A0A2K3DZS6 [cytosol] + 0.0012376 prot_A0A2K3E7L7 [cytosol] + pmet_STARCH300DEGRB [chloroplast] → 225 D-Glucose 1-phosphate [chloroplast] + 75 beta-D-glucose [chloroplast]
   Genes: A0A2K3DYJ9 and Q2VA40 and A0A2K3DZS6 and A0A2K3DID5 and A0A2K3E7L7

70. degradation of starch300 by phosphorylase, amylase, dextrinase, maltase (chloroplast), 1:3 glc-B:g1p (light-dep rxn) (No28)
   0.0012376 prot_A0A2K3DID5 [cytosol] + 0.0012376 prot_A0A2K3DYJ9 [cytosol] + 0.0012376 prot_A8IYK1 [cytosol] + 0.0012376 prot_A0A2K3DZS6 [cytosol] + 0.0012376 prot_A0A2K3E7L7 [cytosol] + pmet_STARCH300DEGRB [chloroplast] → 225 D-Glucose 1-phosphate [chloroplast] + 75 beta-D-glucose [chloroplast]
   Genes: A0A2K3DYJ9 and A8IYK1 and A0A2K3DZS6 and A0A2K3DID5 and A0A2K3E7L7

71. degradation of starch300 by phosphorylase, amylase, dextrinase, maltase (chloroplast), 1:3 glc-B:g1p (light-dep rxn) (No29)
   0.0012376 prot_A0A2K3D8D2 [cytosol] + 0.0012376 prot_A0A2K3DYJ9 [cytosol] + 0.0012376 prot_Q2VA40 [cytosol] + 0.0012376 prot_A0A2K3DGK5 [cytosol] + 0.0012376 prot_A0A2K3E7L7 [cytosol] + pmet_STARCH300DEGRB [chloroplast] → 225 D-Glucose 1-phosphate [chloroplast] + 75 beta-D-glucose [chloroplast]
   Genes: A0A2K3DYJ9 and Q2VA40 and A0A2K3D8D2 and A0A2K3DGK5 and A0A2K3E7L7

72. degradation of starch300 by phosphorylase, amylase, dextrinase, maltase (chloroplast), 1:3 glc-B:g1p (light-dep rxn) (No30)
   0.0012376 prot_A0A2K3D8D2 [cytosol] + 0.0012376 prot_A0A2K3DYJ9 [cytosol] + 0.0012376 prot_A8IYK1 [cytosol] + 0.0012376 prot_A0A2K3DGK5 [cytosol] + 0.0012376 prot_A0A2K3E7L7 [cytosol] + pmet_STARCH300DEGRB [chloroplast] → 225 D-Glucose 1-phosphate [chloroplast] + 75 beta-D-glucose [chloroplast]
   Genes: A0A2K3DYJ9 and A8IYK1 and A0A2K3D8D2 and A0A2K3DGK5 and A0A2K3E7L7

73. degradation of starch300 by phosphorylase, amylase, dextrinase, maltase (chloroplast), 1:3 glc-B:g1p (light-dep rxn) (No31)
   0.0012376 prot_A0A2K3DYJ9 [cytosol] + 0.0012376 prot_Q2VA40 [cytosol] + 0.0012376 prot_A0A2K3DZS6 [cytosol] + 0.0012376 prot_A0A2K3DGK5 [cytosol] + 0.0012376 prot_A0A2K3E7L7 [cytosol] + pmet_STARCH300DEGRB [chloroplast] → 225 D-Glucose 1-phosphate [chloroplast] + 75 beta-D-glucose [chloroplast]
   Genes: A0A2K3DYJ9 and Q2VA40 and A0A2K3DZS6 and A0A2K3DGK5 and A0A2K3E7L7

74. degradation of starch300 by phosphorylase, amylase, dextrinase, maltase (chloroplast), 1:3 glc-B:g1p (light-dep rxn) (No32)
   0.0012376 prot_A0A2K3DYJ9 [cytosol] + 0.0012376 prot_A8IYK1 [cytosol] + 0.0012376 prot_A0A2K3DZS6 [cytosol] + 0.0012376 prot_A0A2K3DGK5 [cytosol] + 0.0012376 prot_A0A2K3E7L7 [cytosol] + pmet_STARCH300DEGRB [chloroplast] → 225 D-Glucose 1-phosphate [chloroplast] + 75 beta-D-glucose [chloroplast]
   Genes: A0A2K3DYJ9 and A8IYK1 and A0A2K3DZS6 and A0A2K3DGK5 and A0A2K3E7L7

75. degradation of starch300 by phosphorylase, amylase, dextrinase, maltase (chloroplast), 1:3 glc-B:g1p (light-dep rxn) (No33)
   0.0012376 prot_A0A2K3D8D2 [cytosol] + 0.0012376 prot_A0A2K3DYJ9 [cytosol] + 0.0012376 prot_Q2VA40 [cytosol] + 0.0012376 prot_A0A2K3DIB0 [cytosol] + 0.0012376 prot_A0A2K3E7L7 [cytosol] + pmet_STARCH300DEGRB [chloroplast] → 225 D-Glucose 1-phosphate [chloroplast] + 75 beta-D-glucose [chloroplast]
   Genes: A0A2K3DYJ9 and Q2VA40 and A0A2K3D8D2 and A0A2K3DIB0 and A0A2K3E7L7

76. degradation of starch300 by phosphorylase, amylase, dextrinase, maltase (chloroplast), 1:3 glc-B:g1p (light-dep rxn) (No34)
   0.0012376 prot_A0A2K3D8D2 [cytosol] + 0.0012376 prot_A0A2K3DYJ9 [cytosol] + 0.0012376 prot_A8IYK1 [cytosol] + 0.0012376 prot_A0A2K3DIB0 [cytosol] + 0.0012376 prot_A0A2K3E7L7 [cytosol] + pmet_STARCH300DEGRB [chloroplast] → 225 D-Glucose 1-phosphate [chloroplast] + 75 beta-D-glucose [chloroplast]
   Genes: A0A2K3DYJ9 and A8IYK1 and A0A2K3D8D2 and A0A2K3DIB0 and A0A2K3E7L7

77. degradation of starch300 by phosphorylase, amylase, dextrinase, maltase (chloroplast), 1:3 glc-B:g1p (light-dep rxn) (No35)
   0.0012376 prot_A0A2K3DYJ9 [cytosol] + 0.0012376 prot_Q2VA40 [cytosol] + 0.0012376 prot_A0A2K3DZS6 [cytosol] + 0.0012376 prot_A0A2K3DIB0 [cytosol] + 0.0012376 prot_A0A2K3E7L7 [cytosol] + pmet_STARCH300DEGRB [chloroplast] → 225 D-Glucose 1-phosphate [chloroplast] + 75 beta-D-glucose [chloroplast]
   Genes: A0A2K3DYJ9 and Q2VA40 and A0A2K3DZS6 and A0A2K3DIB0 and A0A2K3E7L7

78. degradation of starch300 by phosphorylase, amylase, dextrinase, maltase (chloroplast), 1:3 glc-B:g1p (light-dep rxn) (No36)
   0.0012376 prot_A0A2K3DYJ9 [cytosol] + 0.0012376 prot_A8IYK1 [cytosol] + 0.0012376 prot_A0A2K3DZS6 [cytosol] + 0.0012376 prot_A0A2K3DIB0 [cytosol] + 0.0012376 prot_A0A2K3E7L7 [cytosol] + pmet_STARCH300DEGRB [chloroplast] → 225 D-Glucose 1-phosphate [chloroplast] + 75 beta-D-glucose [chloroplast]
   Genes: A0A2K3DYJ9 and A8IYK1 and A0A2K3DZS6 and A0A2K3DIB0 and A0A2K3E7L7

79. starch synthase (300 glc units) (chloroplast) (No2)
   pmet_STARCH300S [chloroplast] + 2.7778e-07 prot_A0A2K3D443 [cytosol] + 2.7778e-07 prot_A0A2K3DNA7 [cytosol] → 300 ADP [chloroplast] + 300 H+ [chloroplast] + starch n=300 repeat units (80 repeat units amylose, 220 repeat units amylopectin, corresponds to maize starch) [chloroplast]
   Genes: A0A2K3DNA7 and A0A2K3D443

80. starch synthase (300 glc units) (chloroplast) (No3)
   pmet_STARCH300S [chloroplast] + 2.7778e-07 prot_A0A2K3D443 [cytosol] + 2.7778e-07 prot_A0A2K3DAR1 [cytosol] → 300 ADP [chloroplast] + 300 H+ [chloroplast] + starch n=300 repeat units (80 repeat units amylose, 220 repeat units amylopectin, corresponds to maize starch) [chloroplast]
   Genes: A0A2K3DAR1 and A0A2K3D443

81. starch synthase (300 glc units) (chloroplast) (No4)
   pmet_STARCH300S [chloroplast] + 2.7778e-07 prot_A0A2K3DQ89 [cytosol] + 2.7778e-07 prot_A0A2K3DXZ8 [cytosol] → 300 ADP [chloroplast] + 300 H+ [chloroplast] + starch n=300 repeat units (80 repeat units amylose, 220 repeat units amylopectin, corresponds to maize starch) [chloroplast]
   Genes: A0A2K3DQ89 and A0A2K3DXZ8

82. starch synthase (300 glc units) (chloroplast) (No5)
   pmet_STARCH300S [chloroplast] + 2.7778e-07 prot_A0A2K3DNA7 [cytosol] + 2.7778e-07 prot_A0A2K3DXZ8 [cytosol] → 300 ADP [chloroplast] + 300 H+ [chloroplast] + starch n=300 repeat units (80 repeat units amylose, 220 repeat units amylopectin, corresponds to maize starch) [chloroplast]
   Genes: A0A2K3DNA7 and A0A2K3DXZ8

83. starch synthase (300 glc units) (chloroplast) (No6)
   pmet_STARCH300S [chloroplast] + 2.7778e-07 prot_A0A2K3DAR1 [cytosol] + 2.7778e-07 prot_A0A2K3DXZ8 [cytosol] → 300 ADP [chloroplast] + 300 H+ [chloroplast] + starch n=300 repeat units (80 repeat units amylose, 220 repeat units amylopectin, corresponds to maize starch) [chloroplast]
   Genes: A0A2K3DAR1 and A0A2K3DXZ8

84. starch synthase (300 glc units) (chloroplast) (No7)
   pmet_STARCH300S [chloroplast] + 2.7778e-07 prot_A0A2K3DQ89 [cytosol] + 2.7778e-07 prot_O64927 [cytosol] → 300 ADP [chloroplast] + 300 H+ [chloroplast] + starch n=300 repeat units (80 repeat units amylose, 220 repeat units amylopectin, corresponds to maize starch) [chloroplast]
   Genes: A0A2K3DQ89 and O64927

85. starch synthase (300 glc units) (chloroplast) (No8)
   pmet_STARCH300S [chloroplast] + 2.7778e-07 prot_A0A2K3DNA7 [cytosol] + 2.7778e-07 prot_O64927 [cytosol] → 300 ADP [chloroplast] + 300 H+ [chloroplast] + starch n=300 repeat units (80 repeat units amylose, 220 repeat units amylopectin, corresponds to maize starch) [chloroplast]
   Genes: A0A2K3DNA7 and O64927

86. starch synthase (300 glc units) (chloroplast) (No9)
   pmet_STARCH300S [chloroplast] + 2.7778e-07 prot_A0A2K3DAR1 [cytosol] + 2.7778e-07 prot_O64927 [cytosol] → 300 ADP [chloroplast] + 300 H+ [chloroplast] + starch n=300 repeat units (80 repeat units amylose, 220 repeat units amylopectin, corresponds to maize starch) [chloroplast]
   Genes: A0A2K3DAR1 and O64927

87. starch synthase (300 glc units) (chloroplast) (No10)
   pmet_STARCH300S [chloroplast] + 2.7778e-07 prot_A0A2K3DQ89 [cytosol] + 2.7778e-07 prot_A0A2K3CTR6 [cytosol] → 300 ADP [chloroplast] + 300 H+ [chloroplast] + starch n=300 repeat units (80 repeat units amylose, 220 repeat units amylopectin, corresponds to maize starch) [chloroplast]
   Genes: A0A2K3DQ89 and A0A2K3CTR6

88. starch synthase (300 glc units) (chloroplast) (No11)
   pmet_STARCH300S [chloroplast] + 2.7778e-07 prot_A0A2K3DNA7 [cytosol] + 2.7778e-07 prot_A0A2K3CTR6 [cytosol] → 300 ADP [chloroplast] + 300 H+ [chloroplast] + starch n=300 repeat units (80 repeat units amylose, 220 repeat units amylopectin, corresponds to maize starch) [chloroplast]
   Genes: A0A2K3DNA7 and A0A2K3CTR6

89. starch synthase (300 glc units) (chloroplast) (No12)
   pmet_STARCH300S [chloroplast] + 2.7778e-07 prot_A0A2K3DAR1 [cytosol] + 2.7778e-07 prot_A0A2K3CTR6 [cytosol] → 300 ADP [chloroplast] + 300 H+ [chloroplast] + starch n=300 repeat units (80 repeat units amylose, 220 repeat units amylopectin, corresponds to maize starch) [chloroplast]
   Genes: A0A2K3DAR1 and A0A2K3CTR6

90. starch synthase (300 glc units) (chloroplast) (No13)
   pmet_STARCH300S [chloroplast] + 2.7778e-07 prot_A0A2K3DQ89 [cytosol] + 2.7778e-07 prot_A0A2K3DPQ2 [cytosol] → 300 ADP [chloroplast] + 300 H+ [chloroplast] + starch n=300 repeat units (80 repeat units amylose, 220 repeat units amylopectin, corresponds to maize starch) [chloroplast]
   Genes: A0A2K3DQ89 and A0A2K3DPQ2

91. starch synthase (300 glc units) (chloroplast) (No14)
   pmet_STARCH300S [chloroplast] + 2.7778e-07 prot_A0A2K3DNA7 [cytosol] + 2.7778e-07 prot_A0A2K3DPQ2 [cytosol] → 300 ADP [chloroplast] + 300 H+ [chloroplast] + starch n=300 repeat units (80 repeat units amylose, 220 repeat units amylopectin, corresponds to maize starch) [chloroplast]
   Genes: A0A2K3DNA7 and A0A2K3DPQ2

92. starch synthase (300 glc units) (chloroplast) (No15)
   pmet_STARCH300S [chloroplast] + 2.7778e-07 prot_A0A2K3DAR1 [cytosol] + 2.7778e-07 prot_A0A2K3DPQ2 [cytosol] → 300 ADP [chloroplast] + 300 H+ [chloroplast] + starch n=300 repeat units (80 repeat units amylose, 220 repeat units amylopectin, corresponds to maize starch) [chloroplast]
   Genes: A0A2K3DAR1 and A0A2K3DPQ2

93. starch synthase (300 glc units) (chloroplast) (No16)
   pmet_STARCH300S [chloroplast] + 2.7778e-07 prot_A0A2K3DQ89 [cytosol] + 2.7778e-07 prot_A0A2K3DPP7 [cytosol] → 300 ADP [chloroplast] + 300 H+ [chloroplast] + starch n=300 repeat units (80 repeat units amylose, 220 repeat units amylopectin, corresponds to maize starch) [chloroplast]
   Genes: A0A2K3DQ89 and A0A2K3DPP7

94. starch synthase (300 glc units) (chloroplast) (No17)
   pmet_STARCH300S [chloroplast] + 2.7778e-07 prot_A0A2K3DNA7 [cytosol] + 2.7778e-07 prot_A0A2K3DPP7 [cytosol] → 300 ADP [chloroplast] + 300 H+ [chloroplast] + starch n=300 repeat units (80 repeat units amylose, 220 repeat units amylopectin, corresponds to maize starch) [chloroplast]
   Genes: A0A2K3DNA7 and A0A2K3DPP7

95. starch synthase (300 glc units) (chloroplast) (No18)
   pmet_STARCH300S [chloroplast] + 2.7778e-07 prot_A0A2K3DAR1 [cytosol] + 2.7778e-07 prot_A0A2K3DPP7 [cytosol] → 300 ADP [chloroplast] + 300 H+ [chloroplast] + starch n=300 repeat units (80 repeat units amylose, 220 repeat units amylopectin, corresponds to maize starch) [chloroplast]
   Genes: A0A2K3DAR1 and A0A2K3DPP7

96. starch synthase (300 glc units) (chloroplast) (No19)
   pmet_STARCH300S [chloroplast] + 2.7778e-07 prot_A0A2K3DQ89 [cytosol] + 2.7778e-07 prot_A0A2K3D094 [cytosol] → 300 ADP [chloroplast] + 300 H+ [chloroplast] + starch n=300 repeat units (80 repeat units amylose, 220 repeat units amylopectin, corresponds to maize starch) [chloroplast]
   Genes: A0A2K3DQ89 and A0A2K3D094

97. starch synthase (300 glc units) (chloroplast) (No20)
   pmet_STARCH300S [chloroplast] + 2.7778e-07 prot_A0A2K3DNA7 [cytosol] + 2.7778e-07 prot_A0A2K3D094 [cytosol] → 300 ADP [chloroplast] + 300 H+ [chloroplast] + starch n=300 repeat units (80 repeat units amylose, 220 repeat units amylopectin, corresponds to maize starch) [chloroplast]
   Genes: A0A2K3DNA7 and A0A2K3D094

98. starch synthase (300 glc units) (chloroplast) (No21)
   pmet_STARCH300S [chloroplast] + 2.7778e-07 prot_A0A2K3DAR1 [cytosol] + 2.7778e-07 prot_A0A2K3D094 [cytosol] → 300 ADP [chloroplast] + 300 H+ [chloroplast] + starch n=300 repeat units (80 repeat units amylose, 220 repeat units amylopectin, corresponds to maize starch) [chloroplast]
   Genes: A0A2K3DAR1 and A0A2K3D094

99. starch synthase (300 glc units) (chloroplast) (No22)
   pmet_STARCH300S [chloroplast] + 2.7778e-07 prot_A0A2K3DQ89 [cytosol] + 2.7778e-07 prot_A0A2K3D099 [cytosol] → 300 ADP [chloroplast] + 300 H+ [chloroplast] + starch n=300 repeat units (80 repeat units amylose, 220 repeat units amylopectin, corresponds to maize starch) [chloroplast]
   Genes: A0A2K3DQ89 and A0A2K3D099

100. starch synthase (300 glc units) (chloroplast) (No23)
   pmet_STARCH300S [chloroplast] + 2.7778e-07 prot_A0A2K3DNA7 [cytosol] + 2.7778e-07 prot_A0A2K3D099 [cytosol] → 300 ADP [chloroplast] + 300 H+ [chloroplast] + starch n=300 repeat units (80 repeat units amylose, 220 repeat units amylopectin, corresponds to maize starch) [chloroplast]
   Genes: A0A2K3DNA7 and A0A2K3D099

101. starch synthase (300 glc units) (chloroplast) (No24)
   pmet_STARCH300S [chloroplast] + 2.7778e-07 prot_A0A2K3DAR1 [cytosol] + 2.7778e-07 prot_A0A2K3D099 [cytosol] → 300 ADP [chloroplast] + 300 H+ [chloroplast] + starch n=300 repeat units (80 repeat units amylose, 220 repeat units amylopectin, corresponds to maize starch) [chloroplast]
   Genes: A0A2K3DAR1 and A0A2K3D099

102. starch synthase (300 glc units) (chloroplast) (No25)
   pmet_STARCH300S [chloroplast] + 2.7778e-07 prot_A0A2K3DQ89 [cytosol] + 2.7778e-07 prot_A0A2K3D096 [cytosol] → 300 ADP [chloroplast] + 300 H+ [chloroplast] + starch n=300 repeat units (80 repeat units amylose, 220 repeat units amylopectin, corresponds to maize starch) [chloroplast]
   Genes: A0A2K3DQ89 and A0A2K3D096

103. starch synthase (300 glc units) (chloroplast) (No26)
   pmet_STARCH300S [chloroplast] + 2.7778e-07 prot_A0A2K3DNA7 [cytosol] + 2.7778e-07 prot_A0A2K3D096 [cytosol] → 300 ADP [chloroplast] + 300 H+ [chloroplast] + starch n=300 repeat units (80 repeat units amylose, 220 repeat units amylopectin, corresponds to maize starch) [chloroplast]
   Genes: A0A2K3DNA7 and A0A2K3D096

104. starch synthase (300 glc units) (chloroplast) (No27)
   pmet_STARCH300S [chloroplast] + 2.7778e-07 prot_A0A2K3DAR1 [cytosol] + 2.7778e-07 prot_A0A2K3D096 [cytosol] → 300 ADP [chloroplast] + 300 H+ [chloroplast] + starch n=300 repeat units (80 repeat units amylose, 220 repeat units amylopectin, corresponds to maize starch) [chloroplast]
   Genes: A0A2K3DAR1 and A0A2K3D096

105. starch synthase (300 glc units) (chloroplast) (No28)
   pmet_STARCH300S [chloroplast] + 2.7778e-07 prot_A0A2K3DQ89 [cytosol] + 2.7778e-07 prot_A0A2K3DTR9 [cytosol] → 300 ADP [chloroplast] + 300 H+ [chloroplast] + starch n=300 repeat units (80 repeat units amylose, 220 repeat units amylopectin, corresponds to maize starch) [chloroplast]
   Genes: A0A2K3DQ89 and A0A2K3DTR9

106. starch synthase (300 glc units) (chloroplast) (No29)
   pmet_STARCH300S [chloroplast] + 2.7778e-07 prot_A0A2K3DNA7 [cytosol] + 2.7778e-07 prot_A0A2K3DTR9 [cytosol] → 300 ADP [chloroplast] + 300 H+ [chloroplast] + starch n=300 repeat units (80 repeat units amylose, 220 repeat units amylopectin, corresponds to maize starch) [chloroplast]
   Genes: A0A2K3DNA7 and A0A2K3DTR9

107. starch synthase (300 glc units) (chloroplast) (No30)
   pmet_STARCH300S [chloroplast] + 2.7778e-07 prot_A0A2K3DAR1 [cytosol] + 2.7778e-07 prot_A0A2K3DTR9 [cytosol] → 300 ADP [chloroplast] + 300 H+ [chloroplast] + starch n=300 repeat units (80 repeat units amylose, 220 repeat units amylopectin, corresponds to maize starch) [chloroplast]
   Genes: A0A2K3DAR1 and A0A2K3DTR9

108. starch synthase (300 glc units) (chloroplast) (No31)
   pmet_STARCH300S [chloroplast] + 2.7778e-07 prot_A0A2K3DQ89 [cytosol] + 2.7778e-07 prot_A0A2K3DTR8 [cytosol] → 300 ADP [chloroplast] + 300 H+ [chloroplast] + starch n=300 repeat units (80 repeat units amylose, 220 repeat units amylopectin, corresponds to maize starch) [chloroplast]
   Genes: A0A2K3DQ89 and A0A2K3DTR8

109. starch synthase (300 glc units) (chloroplast) (No32)
   pmet_STARCH300S [chloroplast] + 2.7778e-07 prot_A0A2K3DNA7 [cytosol] + 2.7778e-07 prot_A0A2K3DTR8 [cytosol] → 300 ADP [chloroplast] + 300 H+ [chloroplast] + starch n=300 repeat units (80 repeat units amylose, 220 repeat units amylopectin, corresponds to maize starch) [chloroplast]
   Genes: A0A2K3DNA7 and A0A2K3DTR8

110. starch synthase (300 glc units) (chloroplast) (No33)
   pmet_STARCH300S [chloroplast] + 2.7778e-07 prot_A0A2K3DAR1 [cytosol] + 2.7778e-07 prot_A0A2K3DTR8 [cytosol] → 300 ADP [chloroplast] + 300 H+ [chloroplast] + starch n=300 repeat units (80 repeat units amylose, 220 repeat units amylopectin, corresponds to maize starch) [chloroplast]
   Genes: A0A2K3DAR1 and A0A2K3DTR8

111. glucose-1-phosphate adenylyltransferase (chloroplast) (No2)
   pmet_GLPThi [chloroplast] + 1.3617e-06 prot_Q9LLL6 [cytosol] + 1.3617e-06 prot_A0A2K3DJX2 [cytosol] → ADPglucose [chloroplast] + Diphosphate [chloroplast]
   Genes: A0A2K3DJX2 and Q9LLL6

112. glucose-1-phosphate adenylyltransferase (chloroplast) (No3)
   pmet_GLPThi [chloroplast] + 1.3617e-06 prot_Q9LLL6 [cytosol] + 1.3617e-06 prot_A0A2K3CUX3 [cytosol] → ADPglucose [chloroplast] + Diphosphate [chloroplast]
   Genes: A0A2K3CUX3 and Q9LLL6